Pseudomonas_citronellolis_P3B5_SEED_model (roschlec/phdproject): Transport (part 2 of 2)
Organism: Pseudomonas citronellolis
158 reactions and 292 genes.
The model file names no subsystems; reactions are grouped by the subsystem or pathway that their identifiers have in BiGG, VMH, KEGG or MetaCyc, so a group may be only a fragment of its pathway.

- H+ [extracellular_0] + D-Galactonate [extracellular_0] <-> H+ [cytosol_0] + D-Galactonate [cytosol_0]. D-galactonate transport via proton symport, reversible, encoded by fig|53408.12.peg.3916.
- H2O [cytosol_0] + ATP [cytosol_0] + K+ [extracellular_0] -> ADP [cytosol_0] + Phosphate [cytosol_0] + H+ [cytosol_0] + K+ [cytosol_0]. K plus importing ATPase (EC 3.6.3.10, 3.6.3.12, 7.2.2.d), encoded by fig|53408.12.peg.4028 or fig|53408.12.peg.4029 or fig|53408.12.peg.4027.
- H+ [extracellular_0] + Thiamin [extracellular_0] <-> H+ [cytosol_0] + Thiamin [cytosol_0]. Thiamine transporter, encoded by fig|53408.12.peg.4416 or fig|53408.12.peg.2854 or fig|53408.12.peg.129 or fig|53408.12.peg.4300 or fig|53408.12.peg.5829 or fig|53408.12.peg.389.
- H+ [extracellular_0] + Acetoacetate [extracellular_0] <-> H+ [cytosol_0] + Acetoacetate [cytosol_0]. acetoacetate transport via proton symport, encoded by fig|53408.12.peg.3036.
- H+ [extracellular_0] + Butyrate [extracellular_0] <-> H+ [cytosol_0] + Butyrate [cytosol_0]. Butyrate transport via proton symport reversible, encoded by fig|53408.12.peg.3036.
- H+ [extracellular_0] + L-Lactate [extracellular_0] <-> H+ [cytosol_0] + L-Lactate [cytosol_0]. L-lactate reversible transport via proton symport, encoded by fig|53408.12.peg.5421.
- Arsenate [cytosol_0] -> Arsenate [extracellular_0]. Arsenate transporter, encoded by fig|53408.12.peg.2479.
- H2O [cytosol_0] + ATP [cytosol_0] + L-Glutamate [extracellular_0] -> ADP [cytosol_0] + Phosphate [cytosol_0] + L-Glutamate [cytosol_0] + H+ [cytosol_0]. ATP phosphohydrolase polar amino acid importing (EC 3.6.3.21), encoded by (fig|53408.12.peg.3343 or fig|53408.12.peg.5141 or fig|53408.12.peg.5012) and (fig|53408.12.peg.5143 or fig|53408.12.peg.5010) and (fig|53408.12.peg.5142 or fig|53408.12.peg.5011) and fig|53408.12.peg.5144.
- L-Glutamate [extracellular_0] + H+ [extracellular_0] <-> L-Glutamate [cytosol_0] + H+ [cytosol_0]. GLUt2, encoded by fig|53408.12.peg.6192.
- H2O [cytosol_0] + ATP [cytosol_0] + Isethionate [extracellular_0] -> ADP [cytosol_0] + Phosphate [cytosol_0] + H+ [cytosol_0] + Isethionate [cytosol_0]. Isethionate transport via ABC system, encoded by (fig|53408.12.peg.3877 or fig|53408.12.peg.3069 or fig|53408.12.peg.1755 or fig|53408.12.peg.3872 or fig|53408.12.peg.2155) and (fig|53408.12.peg.3873 or fig|53408.12.peg.3071 or fig|53408.12.peg.3878 or fig|53408.12.peg.1754) and (fig|53408.12.peg.1753 or fig|53408.12.peg.2522 or fig|53408.12.peg.3875 or fig|53408.12.peg.3060 or fig|53408.12.peg.5503 or fig|53408.12.peg.2825 or fig|53408.12.peg.381).
- H2O [cytosol_0] + ATP [cytosol_0] + butanesulfonate [extracellular_0] -> ADP [cytosol_0] + Phosphate [cytosol_0] + H+ [cytosol_0] + butanesulfonate [cytosol_0]. butanesulfonate transport via ABC system, encoded by (fig|53408.12.peg.1755 or fig|53408.12.peg.3069 or fig|53408.12.peg.3877 or fig|53408.12.peg.2155 or fig|53408.12.peg.3872) and (fig|53408.12.peg.1754 or fig|53408.12.peg.3873 or fig|53408.12.peg.3071 or fig|53408.12.peg.3878) and (fig|53408.12.peg.2825 or fig|53408.12.peg.381 or fig|53408.12.peg.1753 or fig|53408.12.peg.2522 or fig|53408.12.peg.3875 or fig|53408.12.peg.3060 or fig|53408.12.peg.5503).
- H2O [cytosol_0] + ATP [cytosol_0] + BET [extracellular_0] -> ADP [cytosol_0] + Phosphate [cytosol_0] + H+ [cytosol_0] + BET [cytosol_0]. Glycine betaine transport via ABC system (EC 3.A.1.12.-), encoded by unknown genes and fig|53408.12.peg.3177) or (fig|53408.12.peg.215 or fig|53408.12.peg.2670 or fig|53408.12.peg.3178 or fig|53408.12.peg.2867) or (fig|53408.12.peg.3179 or fig|53408.12.peg.213 or fig|53408.12.peg.6157 or fig|53408.12.peg.2866 or fig|53408.12.peg.2668 or fig|53408.12.peg.41 or fig|53408.12.peg.2882 or fig|53408.12.peg.212).
- H+ [extracellular_0] + BET [extracellular_0] <-> H+ [cytosol_0] + BET [cytosol_0]. Glycine betaine transport via proton symport reversible (EC 2.A.1.6.-), encoded by fig|53408.12.peg.3901.
- Phosphate [cytosol_0] + H+ [cytosol_0] -> Phosphate [extracellular_0] + H+ [extracellular_0]. Inorganic phosphate transporter (EC 2.A.20.-.-), encoded by fig|53408.12.peg.1610 or fig|53408.12.peg.198 or fig|53408.12.peg.1266.
- L-Tryptophan [extracellular_0] + H+ [extracellular_0] <-> L-Tryptophan [cytosol_0] + H+ [cytosol_0]. L-tryptophan transport in via proton symport (EC 2.A.3.1.-), encoded by fig|53408.12.peg.1939 or fig|53408.12.peg.1346 or fig|53408.12.peg.2845 or fig|53408.12.peg.4389 or fig|53408.12.peg.5763.
- H2O [cytosol_0] + ATP [cytosol_0] + Gly-Tyr [extracellular_0] -> ADP [cytosol_0] + Phosphate [cytosol_0] + H+ [cytosol_0] + Gly-Tyr [cytosol_0]. Gly-Try ABC transporters (EC 3.A.1.5.-), encoded by fig|53408.12.peg.2538 or (fig|53408.12.peg.2539 or fig|53408.12.peg.2226) or (fig|53408.12.peg.1133 or fig|53408.12.peg.6041 or fig|53408.12.peg.1128 or fig|53408.12.peg.1126 or fig|53408.12.peg.1134) or (fig|53408.12.peg.2536 or fig|53408.12.peg.2541).
- H2O [cytosol_0] + ATP [cytosol_0] + Sulfate [extracellular_0] -> ADP [cytosol_0] + Phosphate [cytosol_0] + Sulfate [cytosol_0] + H+ [cytosol_0]. sulfate transporting ATPase (EC 3.6.3.25), encoded by (fig|53408.12.peg.5099 or fig|53408.12.peg.5100) or (fig|53408.12.peg.5976 and fig|53408.12.peg.5975 and fig|53408.12.peg.5974 and fig|53408.12.peg.5973).
- Sulfate [extracellular_0] + H+ [extracellular_0] <-> Sulfate [cytosol_0] + H+ [cytosol_0]. sulfate transport in via proton symport (EC 2.A.53.-.-), encoded by fig|53408.12.peg.4981 or fig|53408.12.peg.40 or fig|53408.12.peg.4017 or fig|53408.12.peg.369.
- H2O [cytosol_0] + ATP [cytosol_0] + fe3 [extracellular_0] -> ADP [cytosol_0] + Phosphate [cytosol_0] + H+ [cytosol_0] + fe3 [cytosol_0]. ATP phosphohydrolase ferric ion transporting (EC 3.6.3.30, 7.2.2.e), encoded by unknown gene.
- H+ [cytosol_0] + Na+ [extracellular_0] <-> H+ [extracellular_0] + Na+ [cytosol_0]. Proton sodium antiport, encoded by fig|53408.12.peg.4905 or (fig|53408.12.peg.4743 or fig|53408.12.peg.3494) or (unknown gene and (fig|53408.12.peg.3494 or fig|53408.12.peg.4743)).
- H+ [extracellular_0] + Myristic acid [extracellular_0] <-> H+ [cytosol_0] + Myristic acid [cytosol_0]. Tetradecanoate transport via proton symport, encoded by fig|53408.12.peg.3957 or fig|53408.12.peg.4465.
- Mn2+ [extracellular_0] + H+ [extracellular_0] -> Mn2+ [cytosol_0] + H+ [cytosol_0]. manganese transport in via proton symport (EC 2.A.55.-.-), encoded by fig|53408.12.peg.14.
- Co2+ [cytosol_0] <-> Co2+ [extracellular_0]. cobalt transport in/out via permease (no H+), encoded by fig|53408.12.peg.3948 or fig|53408.12.peg.5987 or fig|53408.12.peg.1609 or fig|53408.12.peg.3863.
- H2O [cytosol_0] + ATP [cytosol_0] + ARSENOBETAINE [extracellular_0] -> ADP [cytosol_0] + Phosphate [cytosol_0] + H+ [cytosol_0] + ARSENOBETAINE [cytosol_0]. arsenobetaine transport in via ABC system, encoded by unknown gene and fig|53408.12.peg.3177 and unknown gene.
- H2O [cytosol_0] + ATP [cytosol_0] + L-Methionine S-oxide [extracellular_0] -> ADP [cytosol_0] + Phosphate [cytosol_0] + H+ [cytosol_0] + L-Methionine S-oxide [cytosol_0]. L-methionine S-oxide transport via ABC system, encoded by unknown gene and (fig|53408.12.peg.379 or fig|53408.12.peg.68 or fig|53408.12.peg.5483) and (fig|53408.12.peg.69 or fig|53408.12.peg.378).
- Cl- [cytosol_0] <-> Cl- [extracellular_0]. chlorideion transport out via diffusion, encoded by fig|53408.12.peg.2916.
- H2O [cytosol_0] + ATP [cytosol_0] + Hg2+ [cytosol_0] -> ADP [cytosol_0] + Phosphate [cytosol_0] + H+ [cytosol_0] + Hg2+ [extracellular_0]. Mercury (Hg+2) ABC transporter, encoded by fig|53408.12.peg.877 or fig|53408.12.peg.4808 or fig|53408.12.peg.5132 or fig|53408.12.peg.1550.
- H2O [cytosol_0] + ATP [cytosol_0] + Ala-Leu [extracellular_0] -> ADP [cytosol_0] + Phosphate [cytosol_0] + H+ [cytosol_0] + Ala-Leu [cytosol_0]. oligopeptide transporting ATPase (EC 3.6.3.23, 3.A.1.5.-), encoded by fig|53408.12.peg.2538 or (fig|53408.12.peg.2226 or fig|53408.12.peg.2539) or (fig|53408.12.peg.1134 or fig|53408.12.peg.1126 or fig|53408.12.peg.1128 or fig|53408.12.peg.1133 or fig|53408.12.peg.6041) or (fig|53408.12.peg.2541 or fig|53408.12.peg.2536).
- H2O [cytosol_0] + ATP [cytosol_0] + Nitrate [extracellular_0] -> ADP [cytosol_0] + Phosphate [cytosol_0] + H+ [cytosol_0] + Nitrate [cytosol_0]. nitrate transporting ATPase (EC 3.6.3.26, 7.3.2.e), encoded by fig|53408.12.peg.815 or fig|53408.12.peg.5500 or fig|53408.12.peg.3879 or fig|53408.12.peg.5506 or fig|53408.12.peg.5502.
- 2 H+ [cytosol_0] + Nitrate [cytosol_0] + Ubiquinol-8 [cytosol_0] -> H2O [cytosol_0] + 2 H+ [extracellular_0] + Nitrite [cytosol_0] + Ubiquinone-8 [cytosol_0]. Nitrate reductase (Ubiquinol-8) (EC 1.7.99.4), encoded by fig|53408.12.peg.3942 or ((fig|53408.12.peg.4286 or fig|53408.12.peg.5025) and fig|53408.12.peg.5023 and (fig|53408.12.peg.4284 or fig|53408.12.peg.4283 or fig|53408.12.peg.5022) and (fig|53408.12.peg.5024 or fig|53408.12.peg.4285)).
- H+ [extracellular_0] + Nitrate [extracellular_0] <-> H+ [cytosol_0] + Nitrate [cytosol_0]. nitrate transport in via proton symport, encoded by fig|53408.12.peg.5026 or fig|53408.12.peg.2823 or fig|53408.12.peg.4497 or fig|53408.12.peg.3327 or fig|53408.12.peg.3938 or fig|53408.12.peg.4287 or fig|53408.12.peg.5027.
- H+ [extracellular_0] + Aminoethanol [extracellular_0] <-> H+ [cytosol_0] + Aminoethanol [cytosol_0]. ethanolamine transport in/out via proton symport (EC 2.A.3.5.-), encoded by fig|53408.12.peg.5172 or fig|53408.12.peg.5318.
- H2O [cytosol_0] + ATP [cytosol_0] + L-Cysteate [extracellular_0] -> ADP [cytosol_0] + Phosphate [cytosol_0] + H+ [cytosol_0] + L-Cysteate [cytosol_0]. cysteate transport via ABC system, encoded by (fig|53408.12.peg.5503 or fig|53408.12.peg.3875 or fig|53408.12.peg.3060 or fig|53408.12.peg.1753 or fig|53408.12.peg.2522 or fig|53408.12.peg.381 or fig|53408.12.peg.2825) and (fig|53408.12.peg.3071 or fig|53408.12.peg.3873 or fig|53408.12.peg.3878 or fig|53408.12.peg.1754) and (fig|53408.12.peg.3069 or fig|53408.12.peg.3877 or fig|53408.12.peg.1755 or fig|53408.12.peg.2155 or fig|53408.12.peg.3872).
- H2O [cytosol_0] + ATP [cytosol_0] + gly-asp-L [extracellular_0] -> ADP [cytosol_0] + Phosphate [cytosol_0] + H+ [cytosol_0] + gly-asp-L [cytosol_0]. oligopeptide transporting ATPase (EC 3.6.3.23), encoded by fig|53408.12.peg.2538 or (fig|53408.12.peg.2226 or fig|53408.12.peg.2539) or (fig|53408.12.peg.1126 or fig|53408.12.peg.1128 or fig|53408.12.peg.1133 or fig|53408.12.peg.6041 or fig|53408.12.peg.1134) or (fig|53408.12.peg.2541 or fig|53408.12.peg.2536).
- H2O [cytosol_0] + ATP [cytosol_0] + Fe(III)dicitrate [extracellular_0] -> ADP [cytosol_0] + Phosphate [cytosol_0] + H+ [cytosol_0] + Fe(III)dicitrate [cytosol_0]. Fe(III)dicitrate-ABC transport (EC 3.6.3.34, 7.2.2.r), encoded by unknown gene and fig|53408.12.peg.1395.
- Phosphate [extracellular_0] + 3 Na+ [extracellular_0] <-> Phosphate [cytosol_0] + 3 Na+ [cytosol_0]. phosphate transport inout via three Na plus symporter (EC 2.A.58.-.-), encoded by fig|53408.12.peg.505 or fig|53408.12.peg.6182.
- H2O [cytosol_0] + ATP [cytosol_0] + L-Arginine [extracellular_0] -> ADP [cytosol_0] + Phosphate [cytosol_0] + L-Arginine [cytosol_0] + H+ [cytosol_0]. ATP phosphohydrolase polar amino acid importing (EC 3.6.3.21, 3.A.1.3.-), encoded by fig|53408.12.peg.5880.
- H2O [cytosol_0] + ATP [cytosol_0] + MOPS [extracellular_0] -> ADP [cytosol_0] + Phosphate [cytosol_0] + H+ [cytosol_0] + MOPS [cytosol_0]. MOPS transport via ABC system, encoded by (fig|53408.12.peg.1754 or fig|53408.12.peg.3878 or fig|53408.12.peg.3071 or fig|53408.12.peg.3873) and (fig|53408.12.peg.3872 or fig|53408.12.peg.2155 or fig|53408.12.peg.3877 or fig|53408.12.peg.3069 or fig|53408.12.peg.1755) and (fig|53408.12.peg.1753 or fig|53408.12.peg.2522 or fig|53408.12.peg.3875 or fig|53408.12.peg.3060 or fig|53408.12.peg.5503 or fig|53408.12.peg.2825 or fig|53408.12.peg.381).
- 0.5 O2 [cytosol_0] + 2 H+ [cytosol_0] + Menaquinol 8 [cytosol_0] -> H2O [cytosol_0] + 2 H+ [extracellular_0] + Menaquinone 8 [cytosol_0]. cytochrome oxidase bd (menaquinol-8: 2 protons), encoded by fig|53408.12.peg.1207 or fig|53408.12.peg.1062 or fig|53408.12.peg.3776 or fig|53408.12.peg.1206 or fig|53408.12.peg.1064 or fig|53408.12.peg.3777 or fig|53408.12.peg.2385 or fig|53408.12.peg.1063.
- H+ [extracellular_0] + HYXN [extracellular_0] <-> H+ [cytosol_0] + HYXN [cytosol_0]. Hypoxanthine ion-coupled transport, encoded by fig|53408.12.peg.3976 or fig|53408.12.peg.1010.
- H2O [cytosol_0] + ATP [cytosol_0] + crotonobetaine [extracellular_0] -> ADP [cytosol_0] + Phosphate [cytosol_0] + H+ [cytosol_0] + crotonobetaine [cytosol_0]. Crotono-betaine ABC transport, encoded by unknown gene and fig|53408.12.peg.3177 and unknown gene.
- H2O [cytosol_0] + ATP [cytosol_0] + Sulfoacetate [extracellular_0] -> ADP [cytosol_0] + Phosphate [cytosol_0] + H+ [cytosol_0] + Sulfoacetate [cytosol_0]. sulfoacetate transport via ABC system, encoded by (fig|53408.12.peg.3060 or fig|53408.12.peg.3875 or fig|53408.12.peg.1753 or fig|53408.12.peg.2522 or fig|53408.12.peg.5503 or fig|53408.12.peg.381 or fig|53408.12.peg.2825) and (fig|53408.12.peg.2155 or fig|53408.12.peg.3872 or fig|53408.12.peg.3069 or fig|53408.12.peg.3877 or fig|53408.12.peg.1755) and (fig|53408.12.peg.1754 or fig|53408.12.peg.3878 or fig|53408.12.peg.3873 or fig|53408.12.peg.3071).
- H2O [cytosol_0] + ATP [cytosol_0] + gly-pro-L [extracellular_0] -> ADP [cytosol_0] + Phosphate [cytosol_0] + H+ [cytosol_0] + gly-pro-L [cytosol_0]. Dipeptide transport via ABC system (gly-pro-L) (EC 3.A.1.5.-), encoded by fig|53408.12.peg.2538 or (fig|53408.12.peg.2226 or fig|53408.12.peg.2539) or (fig|53408.12.peg.1134 or fig|53408.12.peg.1126 or fig|53408.12.peg.1128 or fig|53408.12.peg.1133 or fig|53408.12.peg.6041) or (fig|53408.12.peg.2536 or fig|53408.12.peg.2541).
- 0.5 O2 [cytosol_0] + 6 H+ [cytosol_0] + 2 Cytochrome c2+ [cytosol_0] <-> H2O [cytosol_0] + 4 H+ [extracellular_0] + 2 Cytochrome c3+ [cytosol_0]. cytochrome-c oxidase (H+/e- = 2) (EC 1.9.3.1), encoded by fig|53408.12.peg.159 and unknown gene and fig|53408.12.peg.157 and fig|53408.12.peg.156.
- H2O [cytosol_0] + ATP [cytosol_0] + H2S2O3 [extracellular_0] -> ADP [cytosol_0] + Phosphate [cytosol_0] + H+ [cytosol_0] + H2S2O3 [cytosol_0]. thiosulfate transport via ABC system (EC 3.6.3.25, 7.3.2.d), encoded by fig|53408.12.peg.5973 or fig|53408.12.peg.5976.
- H2O [cytosol_0] + ATP [cytosol_0] + Gly-Leu [extracellular_0] -> ADP [cytosol_0] + Phosphate [cytosol_0] + H+ [cytosol_0] + Gly-Leu [cytosol_0]. Gly-Leu ABC transporters (EC 3.A.1.5.-), encoded by fig|53408.12.peg.2538 or (fig|53408.12.peg.2226 or fig|53408.12.peg.2539) or (fig|53408.12.peg.1134 or fig|53408.12.peg.1126 or fig|53408.12.peg.1128 or fig|53408.12.peg.6041 or fig|53408.12.peg.1133) or (fig|53408.12.peg.2536 or fig|53408.12.peg.2541).
- H+ [extracellular_0] + Cyanate [extracellular_0] <-> H+ [cytosol_0] + Cyanate [cytosol_0]. Cyanate transport via proton symport, encoded by fig|53408.12.peg.3334.
- H+ [extracellular_0] + L-Tyrosine [extracellular_0] <-> H+ [cytosol_0] + L-Tyrosine [cytosol_0]. TYRt6 (EC 2.A.3.1.-), encoded by fig|53408.12.peg.1939 or fig|53408.12.peg.4389 or fig|53408.12.peg.2845 or fig|53408.12.peg.5763 or fig|53408.12.peg.1346.
- H2O [cytosol_0] + ATP [cytosol_0] + L-Isoleucine [extracellular_0] -> ADP [cytosol_0] + Phosphate [cytosol_0] + H+ [cytosol_0] + L-Isoleucine [cytosol_0]. nonpolar amino acid transporting ATPase (EC 3.6.3.22), encoded by (fig|53408.12.peg.5631 or fig|53408.12.peg.1486) or fig|53408.12.peg.5635 or (fig|53408.12.peg.5633 or fig|53408.12.peg.1488) or (fig|53408.12.peg.5632 or fig|53408.12.peg.1487) or (fig|53408.12.peg.5634 or fig|53408.12.peg.1489).
- H+ [extracellular_0] + K+ [cytosol_0] <-> H+ [cytosol_0] + K+ [extracellular_0]. potassium transport out via proton antiport (EC 2.A.37.-.-), encoded by fig|53408.12.peg.1653 or fig|53408.12.peg.30.
- O2 [extracellular_0] <-> O2 [cytosol_0]. O2 transport via diffusion, encoded by unknown gene.
- H2O [cytosol_0] + ATP [cytosol_0] + Vitamin B12 [extracellular_0] -> ADP [cytosol_0] + Phosphate [cytosol_0] + H+ [cytosol_0] + Vitamin B12 [cytosol_0]. Vitamin ABC transport, encoded by unknown gene and fig|53408.12.peg.873 and unknown gene.
- H+ [extracellular_0] + Choline [extracellular_0] <-> H+ [cytosol_0] + Choline [cytosol_0]. choline transport via proton symport, encoded by (fig|53408.12.peg.2917 or fig|53408.12.peg.5486) or fig|53408.12.peg.3901.
- H2O [cytosol_0] + ATP [cytosol_0] + gly-glu-L [extracellular_0] -> ADP [cytosol_0] + Phosphate [cytosol_0] + H+ [cytosol_0] + gly-glu-L [cytosol_0]. Dipeptide transport via ABC system (gly-glu), encoded by fig|53408.12.peg.2538 or (fig|53408.12.peg.2539 or fig|53408.12.peg.2226) or (fig|53408.12.peg.1126 or fig|53408.12.peg.6041 or fig|53408.12.peg.1133 or fig|53408.12.peg.1128 or fig|53408.12.peg.1134) or (fig|53408.12.peg.2541 or fig|53408.12.peg.2536).
- H+ [extracellular_0] + L-Valine [extracellular_0] <-> H+ [cytosol_0] + L-Valine [cytosol_0]. L-valine transport in via proton symport, encoded by fig|53408.12.peg.2394.
- H2O [cytosol_0] + ATP [cytosol_0] + methanesulfonate [extracellular_0] -> ADP [cytosol_0] + Phosphate [cytosol_0] + H+ [cytosol_0] + methanesulfonate [cytosol_0]. methanesulfonate transport via ABC system, encoded by (fig|53408.12.peg.3069 or fig|53408.12.peg.3877 or fig|53408.12.peg.1755 or fig|53408.12.peg.2155 or fig|53408.12.peg.3872) and (fig|53408.12.peg.1754 or fig|53408.12.peg.3878 or fig|53408.12.peg.3873 or fig|53408.12.peg.3071) and (fig|53408.12.peg.381 or fig|53408.12.peg.2825 or fig|53408.12.peg.3875 or fig|53408.12.peg.3060 or fig|53408.12.peg.1753 or fig|53408.12.peg.2522 or fig|53408.12.peg.5503).
- H2O [cytosol_0] + ATP [cytosol_0] + Ala-Gln [extracellular_0] -> ADP [cytosol_0] + Phosphate [cytosol_0] + H+ [cytosol_0] + Ala-Gln [cytosol_0]. oligopeptide transporting ATPase (EC 3.6.3.23, 3.A.1.5.-), encoded by fig|53408.12.peg.2538 or (fig|53408.12.peg.2539 or fig|53408.12.peg.2226) or (fig|53408.12.peg.1134 or fig|53408.12.peg.1126 or fig|53408.12.peg.1133 or fig|53408.12.peg.6041 or fig|53408.12.peg.1128) or (fig|53408.12.peg.2541 or fig|53408.12.peg.2536).
- H+ [extracellular_0] + Uracil [extracellular_0] <-> H+ [cytosol_0] + Uracil [cytosol_0]. Uracil permease (EC 2.A.40.-.-), encoded by (fig|53408.12.peg.389 or fig|53408.12.peg.5829 or fig|53408.12.peg.4300 or fig|53408.12.peg.129 or fig|53408.12.peg.2854 or fig|53408.12.peg.4416) or fig|53408.12.peg.5243.
- H2O [cytosol_0] + ATP [cytosol_0] + L-Glutamine [extracellular_0] -> ADP [cytosol_0] + Phosphate [cytosol_0] + L-Glutamine [cytosol_0] + H+ [cytosol_0]. ATP phosphohydrolase polar amino acid importing (EC 3.6.3.21, 7.4.2.1), encoded by (fig|53408.12.peg.1862 or fig|53408.12.peg.5811) and unknown genes.
- H2O [cytosol_0] + ATP [cytosol_0] + met-L-ala-L [extracellular_0] -> ADP [cytosol_0] + Phosphate [cytosol_0] + H+ [cytosol_0] + met-L-ala-L [cytosol_0]. Dipeptide transport via ABC system (met-ala) (EC 3.A.1.5.-), encoded by fig|53408.12.peg.2538 or (fig|53408.12.peg.2539 or fig|53408.12.peg.2226) or (fig|53408.12.peg.1134 or fig|53408.12.peg.1126 or fig|53408.12.peg.1128 or fig|53408.12.peg.1133 or fig|53408.12.peg.6041) or (fig|53408.12.peg.2541 or fig|53408.12.peg.2536).
- H2O [cytosol_0] + ATP [cytosol_0] + L-Valine [extracellular_0] -> ADP [cytosol_0] + Phosphate [cytosol_0] + H+ [cytosol_0] + L-Valine [cytosol_0]. nonpolar amino acid transporting ATPase (EC 3.6.3.22), encoded by (fig|53408.12.peg.1486 or fig|53408.12.peg.5631) or fig|53408.12.peg.5635 or (fig|53408.12.peg.1488 or fig|53408.12.peg.5633) or (fig|53408.12.peg.1487 or fig|53408.12.peg.5632) or (fig|53408.12.peg.5634 or fig|53408.12.peg.1489).
- H2O [cytosol_0] + ATP [cytosol_0] + gly-asn-L [extracellular_0] -> ADP [cytosol_0] + Phosphate [cytosol_0] + H+ [cytosol_0] + gly-asn-L [cytosol_0]. Dipeptide transport via ABC system (gly-asn) (EC 3.A.1.5.-), encoded by fig|53408.12.peg.2538 or (fig|53408.12.peg.2226 or fig|53408.12.peg.2539) or (fig|53408.12.peg.1134 or fig|53408.12.peg.1128 or fig|53408.12.peg.6041 or fig|53408.12.peg.1133 or fig|53408.12.peg.1126) or (fig|53408.12.peg.2541 or fig|53408.12.peg.2536).
- H+ [extracellular_0] + ocdca [extracellular_0] <-> H+ [cytosol_0] + ocdca [cytosol_0]. Octadecanoate transport via proton symport, encoded by fig|53408.12.peg.4465 or fig|53408.12.peg.3957.
- K+ [extracellular_0] <-> K+ [cytosol_0]. Potassium uptake (EC 1.A.1.-.-), encoded by fig|53408.12.peg.5851 or fig|53408.12.peg.5752 or fig|53408.12.peg.4423.
- H2O [cytosol_0] + ATP [cytosol_0] + Ala-His [extracellular_0] -> ADP [cytosol_0] + Phosphate [cytosol_0] + H+ [cytosol_0] + Ala-His [cytosol_0]. oligopeptide transporting ATPase (EC 3.6.3.23, 3.A.1.5.-), encoded by fig|53408.12.peg.2538 or (fig|53408.12.peg.2539 or fig|53408.12.peg.2226) or (fig|53408.12.peg.1134 or fig|53408.12.peg.1128 or fig|53408.12.peg.1133 or fig|53408.12.peg.6041 or fig|53408.12.peg.1126) or (fig|53408.12.peg.2541 or fig|53408.12.peg.2536).
- H2O [cytosol_0] + ATP [cytosol_0] + Thiamin [extracellular_0] -> ADP [cytosol_0] + Phosphate [cytosol_0] + H+ [cytosol_0] + Thiamin [cytosol_0]. thiamine transport via ABC system (EC 7.6.2.p), encoded by unknown gene and fig|53408.12.peg.4552 and unknown gene.
- L-Phenylalanine [extracellular_0] + H+ [extracellular_0] <-> L-Phenylalanine [cytosol_0] + H+ [cytosol_0]. PHEt6 (EC 2.A.3.1.-), encoded by unknown gene and (fig|53408.12.peg.1346 or fig|53408.12.peg.2845 or fig|53408.12.peg.4389 or fig|53408.12.peg.5763 or fig|53408.12.peg.1939).
- CO2 [extracellular_0] <-> CO2 [cytosol_0]. CO2 transporter via diffusion, encoded by unknown gene.
- Menaquinone 7 [extracellular_0] -> Menaquinone 7 [cytosol_0]. Menaquinone transport, encoded by unknown gene.
- L-Proline [extracellular_0] + Na+ [extracellular_0] <-> L-Proline [cytosol_0] + Na+ [cytosol_0]. Na plus Proline L symporter, encoded by fig|53408.12.peg.2108.
- L-Proline [cytosol_0] <-> L-Proline [extracellular_0]. EX_pro_L_e, encoded by fig|53408.12.peg.2835 or fig|53408.12.peg.3635 or fig|53408.12.peg.6095 or fig|53408.12.peg.142 or fig|53408.12.peg.3685.
- H2O [cytosol_0] + ATP [cytosol_0] + L-Proline [extracellular_0] -> ADP [cytosol_0] + Phosphate [cytosol_0] + H+ [cytosol_0] + L-Proline [cytosol_0]. nonpolar amino acid transporting ATPase (EC 3.6.3.22), encoded by (fig|53408.12.peg.2867 or fig|53408.12.peg.3178 or fig|53408.12.peg.2670 or fig|53408.12.peg.215) or (fig|53408.12.peg.213 or fig|53408.12.peg.3179 or fig|53408.12.peg.212 or fig|53408.12.peg.2882 or fig|53408.12.peg.2668 or fig|53408.12.peg.2866 or fig|53408.12.peg.6157 or fig|53408.12.peg.41).
- H+ [extracellular_0] + L-Proline [extracellular_0] <-> H+ [cytosol_0] + L-Proline [cytosol_0]. L-proline transport in via proton symport, encoded by fig|53408.12.peg.6095 or fig|53408.12.peg.142 or fig|53408.12.peg.3685 or fig|53408.12.peg.3635 or fig|53408.12.peg.2835.
- L-Lysine [extracellular_0] + H+ [extracellular_0] + Cadaverine [cytosol_0] <-> L-Lysine [cytosol_0] + H+ [cytosol_0] + Cadaverine [extracellular_0]. Lysine/Cadaverine antiporter, encoded by fig|53408.12.peg.2288.
- L-Lysine [extracellular_0] + H+ [extracellular_0] <-> L-Lysine [cytosol_0] + H+ [cytosol_0]. L-lysine reversible transport via proton symport, encoded by fig|53408.12.peg.989.
- L-Lysine [cytosol_0] + H+ [extracellular_0] <-> L-Lysine [extracellular_0] + H+ [cytosol_0]. L lysine transport out via proton antiport reversible, encoded by fig|53408.12.peg.2142 or fig|53408.12.peg.5215 or fig|53408.12.peg.4012.
- H2O [cytosol_0] + ATP [cytosol_0] + L-Lysine [extracellular_0] -> ADP [cytosol_0] + Phosphate [cytosol_0] + L-Lysine [cytosol_0] + H+ [cytosol_0]. ATP phosphohydrolase polar amino acid importing (EC 3.6.3.21), encoded by fig|53408.12.peg.5813 or fig|53408.12.peg.1861 or fig|53408.12.peg.5879 or fig|53408.12.peg.1443.
- H2O [cytosol_0] + ATP [cytosol_0] + Cu2+ [extracellular_0] -> ADP [cytosol_0] + Phosphate [cytosol_0] + Cu2+ [cytosol_0] + H+ [cytosol_0]. Copper transport via ABC system, encoded by fig|53408.12.peg.4808 or fig|53408.12.peg.877 or fig|53408.12.peg.1550 or fig|53408.12.peg.5132 or fig|53408.12.peg.3608.
- H2O [cytosol_0] + ATP [cytosol_0] + Cu2+ [cytosol_0] -> ADP [cytosol_0] + Phosphate [cytosol_0] + Cu2+ [extracellular_0] + H+ [cytosol_0]. Copper transporting ATPase (EC 3.6.3.-, 3.6.3.4, 3.A.3.-.-), encoded by fig|53408.12.peg.3608 or fig|53408.12.peg.1550 or fig|53408.12.peg.5132 or fig|53408.12.peg.4808 or fig|53408.12.peg.877.
- H2O [cytosol_0] + ATP [cytosol_0] + Mg [extracellular_0] -> ADP [cytosol_0] + Phosphate [cytosol_0] + H+ [cytosol_0] + Mg [cytosol_0]. Mg2 plus importing ATPase (EC 3.6.3.2, 7.2.2.m), encoded by unknown gene.
- Mg [cytosol_0] <-> Mg [extracellular_0]. magnesium transport in/out via permease (no H+) (EC 1.A.35.-.-), encoded by fig|53408.12.peg.5987 or fig|53408.12.peg.3948 or fig|53408.12.peg.3863 or fig|53408.12.peg.1609.